279808.8 (emmamglass/PATHGENN): Glycolysis / Gluconeogenesis
Organism: Staphylococcus haemolyticus JCSC1435
29 reactions and 53 genes.
The model file names no subsystems; reactions are grouped by the subsystem or pathway that their identifiers have in BiGG, VMH, KEGG or MetaCyc, so a group may be only a fragment of its pathway.
The model names genes by KEGG entries, such as sha:SH2112. These are probably homologs, not this organism's own genes.

1. 3-PGK, EC 2.7.2.3
   3-Phosphoglycerate + ATP <=> ADP + 1,3-Bisphospho-D-glycerate  (cytosol)
   Genes: sha:SH2112

2. 3-phosphoglyceraldehyde dehydrogenase, EC 1.2.1.12, 1.2.1.59
   Glyceraldehyde3-phosphate + NAD + Phosphate <=> 1,3-Bisphospho-D-glycerate + NADH + H+  (cytosol)
   Genes: sha:SH2113 or sha:SH1238

3. Enzyme N6-(Dihydrolipoyl)Lysine:Nad+ Oxidoreductase; Dihydrolipoyl Dehydrogenase, EC 1.8.1.4
   Dihydrolipoamide-E + NAD <=> Enzyme N6-(lipoyl)lysine + NADH + H+  (cytosol)
   Genes: sha:SH1397 or sha:SH0227 or sha:SH1856 or sha:SH0223

4. (S)-Lactate:NAD+ oxidoreductase, EC 1.1.1.27
   NAD + L-Lactate <=> NADH + Pyruvate + H+  (cytosol)
   Genes: sha:SH0525

5. pyruvate dehydrogenase E1 component alpha subunit, EC 1.2.4.1, 2.2.1.6, 4.1.1.1
   Pyruvate + TPP + H+ => CO2 + 2-Hydroxyethyl-ThPP  (cytosol)
   Genes: sha:SH0461 or sha:SH0978 or fpf:DCC35_08600 or sha:SH1859 or sha:SH1858 or ppd:Ppro_1027 or sha:SH0979

6. 2-(alpha-Hydroxyethyl)thiamine diphosphate:lipoamide, EC 1.2.4.1
   Lipoamide + 2-Hydroxyethyl-ThPP <=> TPP + S-Acetyldihydrolipoamide  (cytosol)
   Genes: fpf:DCC35_08600 or sha:SH1859 or sha:SH1858 or ppd:Ppro_1027

7. DIHYDLIPACETRANS-RXN, EC 2.3.1.12
   Dihydrolipoamide + Acetyl-CoA <=> S-Acetyldihydrolipoamide + CoA  (cytosol)
   Genes: sha:SH0226 or sha:SH1857

8. pyruvate synthase, EC 1.2.7.-, 1.2.7.1
   2 Oxidizedferredoxin + CoA + Pyruvate <=> 2 Reducedferredoxin + CO2 + Acetyl-CoA + H+  (cytosol)
   Genes: sha:SH1623 or sha:SH1624

9. ATP:pyruvate 2-O-phosphotransferase, EC 2.7.1.40
   ADP + Phosphoenolpyruvate + H+ <=> ATP + Pyruvate  (cytosol)
   Genes: sha:SH1227

10. Protein-N(pai)-phosphohistidine:sugar N(pai)-phosphotransferase, EC 2.7.1.69
   Protein N-pros-phosphohistidine + ALPHA-D-GLUCOSE <=> Protein histidine + 6-O-phosphonato-alpha-D-glucopyranose  (cytosol)
   Genes: sha:SH1484 or sha:SH0358 or sha:SH0521

11. Protein-N(pai)-phosphohistidine:sugar N(pai)-phosphotransferase, EC 2.7.1.69
   Salicin + Protein N-pros-phosphohistidine <=> Salicin-6P + Protein histidine  (cytosol)
   Genes: sha:SH1484

12. Protein-N(pai)-phosphohistidine:sugar N(pai)-phosphotransferase, EC 2.7.1.69
   Ursin + Protein N-pros-phosphohistidine <=> Arbutin-6P + Protein histidine  (cytosol)
   Genes: sha:SH1484

13. RXN-6182, EC 5.3.1.9
   6-O-phosphonato-alpha-D-glucopyranose <=> 6-O-phosphonato-beta-D-fructofuranose  (cytosol)
   Genes: eio:H9L01_02140 or sha:SH1988

14. D-fructose 1,6-diphosphatase, EC 3.1.3.11
   H2O + 1,6-di-O-phosphonato-beta-D-fructofuranose <=> Phosphate + 6-O-phosphonato-beta-D-fructofuranose  (cytosol)
   Genes: sha:SH0559

15. 6-phosphofructokinase, EC 2.7.1.11
   ATP + 6-O-phosphonato-beta-D-fructofuranose <=> ADP + H+ + 1,6-di-O-phosphonato-beta-D-fructofuranose  (cytosol)
   Genes: shh:ShL2_01111

16. 1,6-Diphosphofructose aldolase, EC 4.1.2.13
   1,6-di-O-phosphonato-beta-D-fructofuranose <=> Glycerone-phosphate + Glyceraldehyde3-phosphate  (cytosol)
   Genes: sha:SH0910 or sha:SH0450

17. Triosephosphate Isomerase, EC 5.3.1.1
   Glyceraldehyde3-phosphate <=> Glycerone-phosphate  (cytosol)
   Genes: sha:SH2111

18. ATP:alpha-D-glucose 6-phosphotransferase, EC 2.7.1.1, 2.7.1.2
   ATP + ALPHA-D-GLUCOSE <=> ADP + H+ + 6-O-phosphonato-alpha-D-glucopyranose  (cytosol)
   Genes: bce:BC0441 or sha:SH1369 or upi:EJG51_007175 or bgd:bgla_1g08700

19. ALCOHOL-DEHYDROG-RXN, EC 1.1.1.1, 1.1.1.71
   Ethanol + NAD <=> NADH + H+ + Acetaldehyde  (cytosol)
   Genes: std:SPPN_10495 or sha:SH0373 or reh:H16_B1699 or efa:EF0111

20. Aldehyde Dehydrogenase, Putative (Aldh), EC 1.2.1.3, 1.2.1.5
   H2O + NAD + Acetaldehyde <=> NADH + Acetate + 2 H+  (cytosol)
   Genes: sha:SH0913 or sha:SH1033 or sha:SH0547

21. Acetyl-Coa Synthetase, EC 6.2.1.1
   ATP + CoA + Acetate => PPi + AMP + Acetyl-CoA + H+  (cytosol)
   Genes: lok:Loa_02491 or sha:SH0436 or sha:SH1189

22. Phosphoglucomutase, EC 5.4.2.2, 5.4.2.5
   Glucose-1-phosphate <=> D-glucose-6-phosphate  (cytosol)
   Genes: sha:SH0301 or salx:SALLE_v1c03860

23. Glucose-6-Phosphate Isomerase, EC 5.1.3.15, 5.3.1.9
   D-glucose-6-phosphate <=> beta-D-Glucose 6-phosphate  (cytosol)
   Genes: eio:H9L01_02140 or sha:SH1988

24. Glucose-6-Phosphate Isomerase, EC 5.3.1.9
   beta-D-Glucose 6-phosphate <=> D-fructose-6-phosphate  (cytosol)
   Genes: eio:H9L01_02140 or sha:SH1988

25. Glucokinase, EC 2.7.1.1, 2.7.1.2
   ATP + beta-D-Glucose <=> ADP + H+ + beta-D-Glucose 6-phosphate  (cytosol)
   Genes: bce:BC0441 or sha:SH1369 or upi:EJG51_007175 or bgd:bgla_1g08700

26. 2-Phospho-D-glycerate 2,3-phosphomutase, EC 5.4.2.1, 5.4.2.11, 5.4.2.12
   3-Phosphoglycerate <=> 2-Phospho-D-glycerate  (cytosol)
   Genes: seqi:A6J79_07920 or sha:SH2595 or sha:SH0636 or sha:SH2110

27. 14-3-2-protein, EC 4.2.1.11
   2-Phospho-D-glycerate <=> H2O + Phosphoenolpyruvate  (cytosol)
   Genes: sha:SH2109

28. ATP:oxaloacetate carboxy-lyase (transphosphorylating), EC 4.1.1.49
   ATP + Oxaloacetate <=> ADP + CO2 + Phosphoenolpyruvate  (cytosol)
   Genes: sha:SH1137

29. Aldose 1-epimerase, EC 5.1.3.3
   D-Glucose <=> beta-D-Glucose  (cytosol)
   Genes: sha:SH0718